Arginine and proline metabolism in Ruminococcus bicirculans ERR1022350
Subsystem of AGORA2 Ruminococcus bicirculans ERR1022350, a genome-scale metabolic model of Ruminococcus bicirculans ERR1022350, version 2.01. It holds 13 reactions and 19 genes.

- 5-Deoxyadenosine + Water -> 5-deoxyribose + Adenine in the cytosol. 5-deoxyadenosine nuclosidase, no gene assigned.
- N(2)-acetyl-L-ornithine + 2-Oxoglutarate <-> 2-acetamido-5-oxopentanoate + L-glutamate in the cytosol. acetylornithine transaminase (EC 2.6.1.11), encoded by ERR1022350.contigs.RAST.CDS.1344.
- ATP + L-glutamate -> ADP + L-Glutamate 5-phosphate in the cytosol. glutamate 5-kinase (EC 2.7.2.11), encoded by ERR1022350.contigs.RAST.CDS.2546.
- L-Glutamate 5-phosphate + proton + Nicotinamide adenine dinucleotide phosphate - reduced <-> L-Glutamate 5-semialdehyde + Nicotinamide adenine dinucleotide phosphate + hydrogenphosphate in the cytosol. Glutamate-5-semialdehyde dehydrogenase, reversible (EC 1.2.1.41), encoded by ERR1022350.contigs.RAST.CDS.2547.
- N(2)-acetyl-L-ornithine + L-glutamate <-> N-acetyl-L-glutamate(2-) + Ornithine in the cytosol. ornithine transacetylase (EC 2.3.1.35), encoded by ERR1022350.contigs.RAST.CDS.1346.
- N-acetyl-L-glutamate(2-) + ATP -> N-acetyl-L-gamma-glutamyl phosphate(3-) + ADP in the cytosol. acetylglutamate kinase (EC 2.7.2.8), encoded by ERR1022350.contigs.RAST.CDS.1345.
- S-Adenosyl-L-methionine + proton -> S-Adenosylmethioninamine + Carbon dioxide in the cytosol. Adenosylmethionine Decarboxylase (EC 4.1.1.50), encoded by ERR1022350.contigs.RAST.CDS.2840.
- L-arginine + proton -> agmatinium(2+) + Carbon dioxide in the cytosol. arginine decarboxylase (EC 4.1.1.19), encoded by ERR1022350.contigs.RAST.CDS.2841 or ERR1022350.contigs.RAST.CDS.773.
- agmatinium(2+) + Water -> Putrescine + Urea in the cytosol. agmatinase (EC 3.5.3.11), encoded by ERR1022350.contigs.RAST.CDS.2843 or ERR1022350.contigs.RAST.CDS.901.
- Water + 2 proton + Urea -> Carbon dioxide + 2 Ammonium in the cytosol. urease (EC 3.5.1.5), encoded by (ERR1022350.contigs.RAST.CDS.1448 and unknown gene and ERR1022350.contigs.RAST.CDS.1447) or (ERR1022350.contigs.RAST.CDS.1449 and ERR1022350.contigs.RAST.CDS.1452 and ERR1022350.contigs.RAST.CDS.1450 and ERR1022350.contigs.RAST.CDS.1451).
- 2-Oxoglutarate + erythro-4-hydroxy-L-glutamate(1-) -> 4-hydroxy-2-oxoglutarate(2-) + L-glutamate in the cytosol. L-Erythro-4-Hydroxyglutamate:2-Oxoglutarate Aminotransferase (EC 2.6.1.1), encoded by ERR1022350.contigs.RAST.CDS.1916 or ERR1022350.contigs.RAST.CDS.1059.
- Nicotinamide adenine dinucleotide phosphate + L-proline <-> 1-Pyrroline-5-carboxylate + 2 proton + Nicotinamide adenine dinucleotide phosphate - reduced in the cytosol. L-ProlineNADP+ 5-oxidoreductase (EC 1.5.1.2), encoded by ERR1022350.contigs.RAST.CDS.1103.
- Nicotinamide adenine dinucleotide + L-proline -> 1-Pyrroline-5-carboxylate + 2 proton + Nicotinamide adenine dinucleotide - reduced in the cytosol. L-ProlineNAD+ 5-Oxidoreductase (EC 1.5.1.2, 1.5.99.8), encoded by ERR1022350.contigs.RAST.CDS.1103.